Pathway: Quorum sensing - Streptomyces sp. S6
KEGG pathway stry02024
Organism: Streptomyces sp. S6 (Prokaryotes > Bacteria > Actinomycetota > Streptomyces)
The steps and any description are KEGG's general ones. This genome's genes are matched to them by orthology.
Class: Cellular Processes > Cellular community - prokaryotes

Genes:
- EQG64_06960: anthranilate synthase component I [K01657; EC 4.1.3.27]
- EQG64_01165: M23 family metallopeptidase [K08642; EC 3.4.24.-]
- EQG64_07370: 3-deoxy-7-phosphoheptulonate synthase class II [K01626; EC 2.5.1.54]
- EQG64_08395: 3-deoxy-7-phosphoheptulonate synthase [K01626; EC 2.5.1.54]
- EQG64_16170: 3-deoxy-7-phosphoheptulonate synthase [K01626; EC 2.5.1.54]
- EQG64_08385: isochorismatase family protein [K20261; EC 3.3.2.15]
- EQG64_16160: isochorismatase family protein [K20261; EC 3.3.2.15]
- EQG64_07380: phenazine-specific anthranilate synthase component I [K13063; EC 2.6.1.86]
- EQG64_16155: phenazine-specific anthranilate synthase component I [K13063; EC 2.6.1.86]
- EQG64_27650: response regulator [K07667]
- EQG64_14855: glutamate decarboxylase [K01580; EC 4.1.1.15]
- EQG64_09230: extracellular solute-binding protein [K02055]
- EQG64_06640: branched-chain amino acid ABC transporter substrate-binding protein [K01999]
- EQG64_20475: flagellar motor protein MotA [K01999]
- EQG64_06645: branched-chain amino acid ABC transporter permease [K01997]
- EQG64_30265: branched-chain amino acid ABC transporter permease [K01997]
- EQG64_06650: branched-chain amino acid ABC transporter permease [K01998]
- EQG64_06655: ABC transporter ATP-binding protein [K01995]
- EQG64_30260: ABC transporter ATP-binding protein [K01995]
- EQG64_06660: ABC transporter ATP-binding protein [K01996]
- EQG64_30255: ABC transporter ATP-binding protein [K01996]
- EQG64_00805: acyl-CoA synthetase [K01897; EC 6.2.1.3]
- EQG64_07445: long-chain fatty acid--CoA ligase [K01897; EC 6.2.1.3]
- EQG64_14035: long-chain fatty acid--CoA ligase [K01897; EC 6.2.1.3]
- EQG64_15295: Crp/Fnr family transcriptional regulator [K10914]
- EQG64_09430: GTP cyclohydrolase II [K01497; EC 3.5.4.25]
- EQG64_09405: WD40 repeat domain-containing protein [K20332]
- ribD (EQG64_03825): bifunctional diaminohydroxyphosphoribosylaminopyrimidine deaminase/5-amino-6-(5-phosphoribosylamino)uracil reductase RibD [K11752; EC 3.5.4.26, 1.1.1.193]
- EQG64_23615: ABC transporter substrate-binding protein [K15580]
- EQG64_23645: ABC transporter permease [K15581]
- EQG64_23625: ABC transporter permease [K15582]
- EQG64_23650: ABC transporter permease [K15582]
- EQG64_23630: ABC transporter ATP-binding protein [K15583]
- EQG64_23655: ABC transporter ATP-binding protein [K15583]
- EQG64_23635: dipeptide ABC transporter ATP-binding protein [K10823]
- EQG64_23660: dipeptide ABC transporter ATP-binding protein [K10823]
- EQG64_03310: peptide-binding protein [K02035]
- EQG64_04870: peptide-binding protein [K02035]
- EQG64_23990: ABC transporter substrate-binding protein [K02035]
- EQG64_25715: ABC transporter substrate-binding protein [K02035]
- EQG64_25990: ABC transporter substrate-binding protein [K02035]
- EQG64_26925: ABC transporter substrate-binding protein [K02035]
- EQG64_32715: peptide ABC transporter permease [K02035]
- EQG64_33095: ABC transporter substrate-binding protein [K02035]
- EQG64_05630: ABC transporter permease [K02033]
- EQG64_24000: ABC transporter permease [K02033]
- EQG64_25720: ABC transporter permease [K02033]
- EQG64_26000: ABC transporter permease [K02033]
- EQG64_32720: ABC transporter permease [K02033]
- EQG64_33100: ABC transporter permease [K02033]
- EQG64_05625: ABC transporter permease [K02034]
- EQG64_23995: ABC transporter permease [K02034]
- EQG64_25725: ABC transporter permease [K02034]
- EQG64_26005: ABC transporter permease [K02034]
- EQG64_26915: ABC transporter permease [K02034]
- EQG64_24005: ABC transporter ATP-binding protein [K02031]
- EQG64_25730: ABC transporter ATP-binding protein [K02031]
- EQG64_25735: ATP-binding cassette domain-containing protein [K02032]
- secD (EQG64_30505): protein translocase subunit SecD [K12257]
- secE (EQG64_21345): preprotein translocase subunit SecE [K03073]
- secG (EQG64_06390): preprotein translocase subunit SecG [K03075]
- secY (EQG64_21645): preprotein translocase subunit SecY [K03076]
- yajC (EQG64_04125): preprotein translocase subunit YajC [K03210]
- secA (EQG64_12095): preprotein translocase subunit SecA [K03070; EC 7.4.2.8]
- EQG64_26450: signal recognition particle protein [K03106; EC 3.6.5.4]
